Purine catabolism in Porphyromonas gingivalis W83
Subsystem of AGORA 1.03 Porphyromonas gingivalis W83, a genome-scale metabolic model of Porphyromonas gingivalis W83. It holds 8 reactions and 6 genes.

1. 5aizc decarboxylase
   5-amino-1-(5-phospho-D-ribosyl)imidazole-4-carboxylate + H+ → 5-amino-1-(5-phospho-D-ribosyl)imidazole + CO2  (cytosol)
   Genes: 242619.13.peg.934

2. 5-Nucleotidase (IMP), EC 3.1.3.5, 3.1.3.99
   H2O + IMP → Inosine + phosphate  (cytosol)
   Genes: 242619.13.peg.168

3. Purine-Nucleoside Phosphorylase (Inosine), EC 2.4.2.1, 2.4.2.15
   Inosine + phosphate ⇌ Hypoxanthine + alpha-D-Ribose 1-phosphate  (cytosol)
   Genes: 242619.13.peg.546 or 242619.13.peg.1360

4. Purine-Nucleoside Phosphorylase (Deoxyinosine), EC 2.4.2.1, 2.4.2.4
   Deoxyinosine + phosphate ⇌ 2-Deoxy-D-ribose 1-phosphate + Hypoxanthine  (cytosol)
   Genes: 242619.13.peg.546 or 242619.13.peg.1360

5. Purine-Nucleoside Phosphorylase (Deoxyadenosine), EC 2.4.2.1
   2-deoxyadenosine + phosphate ⇌ 2-Deoxy-D-ribose 1-phosphate + Adenine  (cytosol)
   Genes: 242619.13.peg.546 or 242619.13.peg.1360

6. Purine-Nucleoside Phosphorylase (Deoxyguanosine), EC 2.4.2.1, 2.4.2.4
   Deoxyguanosine + phosphate ⇌ 2-Deoxy-D-ribose 1-phosphate + Guanine  (cytosol)
   Genes: 242619.13.peg.546 or 242619.13.peg.1360

7. Purine-Nucleoside Phosphorylase (Guanosine), EC 2.4.2.1, 2.4.2.15
   Guanosine + phosphate ⇌ Guanine + alpha-D-Ribose 1-phosphate  (cytosol)
   Genes: 242619.13.peg.546 or 242619.13.peg.1360

8. xanthine phosphoribosyltransferase, EC 2.4.2.22, 2.4.2.8
   5-Phospho-alpha-D-ribose 1-diphosphate + Xanthine → Diphosphate + Xanthosine 5-phosphate  (cytosol)
   Genes: 242619.13.peg.774 or 242619.13.peg.2134